Lipoic acid metabolism in Wigglesworthia glossinidia endosymbiont of Glossina morsitans morsitans (Yale colony)
Subsystem of Path2Models BMID000000141651, a genome-scale metabolic model of Wigglesworthia glossinidia endosymbiont of Glossina morsitans morsitans (Yale colony). It holds 4 reactions and 2 genes.
The model assigns no subsystems; reactions are grouped by the KEGG pathway of their KEGG reaction, so a group may be only a fragment of its pathway. Arrows are two-way because the pipeline did not curate directions.

- 2 5'-deoxyadenosine + 2 L-methionine zwitterion + a [lipoyl-carrier protein] N6-lipoyl-L-lysine <=> 2 S-adenosyl-L-methionine + Protein N6-(octanoyl)lysine + 2 a sulfur acceptor in the intracellular. protein N6-(octanoyl)lysine:sulfur sulfurtransferase (EC 2.8.1.8), encoded by WIGMOR_0607.
- apoprotein + octanoyl-[acyl-carrier protein] <=> Protein N6-(octanoyl)lysine + holo-[acyl-carrier protein] in the intracellular. octanoyl-[acp]:protein N6-octanoyltransferase (EC 2.3.1.181), encoded by WIGMOR_0608.
- holo-[acyl-carrier protein] + a [lipoyl-carrier protein] N6-lipoyl-L-lysine <=> Lipoyl-[acp] + apoprotein in the intracellular. lipoyl-[acp]:protein N6-lipoyltransferase (EC 2.3.1.181), encoded by WIGMOR_0608.
- 2 5'-deoxyadenosine + 2 L-methionine zwitterion + Lipoyl-[acp] <=> 2 S-adenosyl-L-methionine + 2 a sulfur acceptor + octanoyl-[acyl-carrier protein] in the intracellular. octanoyl-[acp]:sulfur sulfurtransferase (EC 2.8.1.8), encoded by WIGMOR_0607.